AGORA2 Proteus mirabilis HI4320: NAD metabolism
Organism: Proteus mirabilis HI4320
14 reactions and 16 genes.
Reactions are grouped by the subsystem they have in other AGORA2 strains.

reaction | equation | compartment | EC | gene rule | PMID
NADK: NAD Kinase | ATP + NAD+ => ADP + H+ + NADP+ | cytoplasm | 2.7.1.23 | nadK | -
NADK2: NAD kinase (dTTP) | dTTP + NAD+ => dTDP + H+ + NADP+ | cytoplasm | 2.7.1.23 | nadK | -
NMNAT: nicotinamide-nucleotide adenylyltransferase | ATP + H+ + NMN => NAD+ + Diphosphate | cytoplasm | 2.7.7.1, 2.7.7.18 | nadR or nadD | -
NMNPH: NMN phosphatase | ADP + H+ + NMN => ATP + N-Ribosylnicotinamide | cytoplasm | 3.1.3.2 | nadR or ribF | -
PNP: Purine-Nucleoside Phosphorylase | phosphate + N-Ribosylnicotinamide <=> H+ + Nicotinamide + alpha-D-Ribose 1-phosphate | cytoplasm | 2.4.2.-, 2.4.2.1 | deoD or deoD | -
NNAM: nicotinamidase | H2O + Nicotinamide => Nicotinate + Ammonium | cytoplasm | 3.5.1.19 | pncA | -
NAPRT: NAPRTase | H+ + Nicotinate + 5-Phospho-alpha-D-ribose 1-diphosphate => Nicotinate D-ribonucleotide + Diphosphate | cytoplasm | 2.4.2.11 | pncB or pncB | -
NNATr: Nicotinate-Nucleotide Adenylyltransferase | ATP + H+ + Nicotinate D-ribonucleotide => Deamino-NAD+ + Diphosphate | cytoplasm | 2.7.7.1, 2.7.7.18 | 529507.6.418.peg | -
NADS1: NAD synthase (nh3) | ATP + Deamino-NAD+ + Ammonium => AMP + H+ + NAD+ + Diphosphate | cytoplasm | 6.3.1.5, 6.3.5.1 | 529507.6.1823.peg | -
NADS2: NAD Synthase (Glutamine-Hydrolysing) | ATP + Deamino-NAD+ + L-glutamine + H2O => AMP + L-glutamate + H+ + NAD+ + Diphosphate | cytoplasm | 6.3.5.1 | PMI_RS09235 or purL | -
NNDMBRT: Nicotinate-nucleotide dimethylbenzimidazole phosphoribosyltransferase | 5,6-Dimethylbenzimidazole + Nicotinate D-ribonucleotide => N1-(5-Phospho-alpha-D-ribosyl)-5,6-dimethylbenzimidazole + H+ + Nicotinate | cytoplasm | 2.4.2.21 | - | -
NP1_r: nucleotide phosphatase | H+ + Nicotinate + alpha-D-Ribose 1-phosphate <=> Nicotinate D-ribonucleoside + phosphate | cytoplasm | 2.4.2.1 | deoD or deoD | -
NT5C: Nicotinate D-Ribonucleotide Phosphohydrolase | H2O + Nicotinate D-ribonucleotide => Nicotinate D-ribonucleoside + phosphate | cytoplasm | 3.1.3.-, 3.1.3.5 | PMI_RS00230 or ushA | -
THD1: NAD(P) transhydrogenase (B-specific) | NAD+ + NADPH <=> NADH + NADP+ | cytoplasm | 1.6.1.1 | sthA or sthA or pntA or pntB or pntB | -